One subsystem of Path2Models BMID000000142650, a genome-scale metabolic model of Chlamydophila pneumoniae (strain LPCoLN): 1 reaction and 1 gene.
The model assigns no subsystems; reactions are grouped by the KEGG pathway of their KEGG reaction, so a group may be only a fragment of its pathway. Arrows are two-way because the pipeline did not curate directions.

1. D-Ribulose-5-phosphate 3-epimerase, EC 5.1.3.1
   D-xylulose 5-phosphate(2-) ⇌ D-ribulose 5-phosphate(2-)  (intracellular)
   Genes: CPK_ORF00691
   KEGG R01529

Subsystem: Pentose and glucuronate interconversions